De Novo Triacylglycerol Biosynthesis TG(21:0/21:0/i-19:0) (SMP0102256, PW103296)

Organism: Mus musculus
Category: Metabolic
Propagated by homology from PW036381

Description:
A triglyceride (TG, triacylglycerol, TAG, or triacylglyceride) is an ester derived from glycerol and three fatty acids. Triglycerides are the main constituents of body fat in humans and other animals, as well as vegetable fat. They are also present in the blood to enable the bidirectional transference of adipose fat and blood glucose from the liver, and are a major component of human skin oils (Wikipedia). De novo biosynthesis of triglycerides is also known as the phosphatidic acid pathway, and it is mainly associated with the liver and adipose tissue. All membrane-localized enzymes are coloured dark green in the image. First, dihydroxyacetone phosphate (or glycerone phosphate) from glycolysis is used by the cytosolic enzyme glycerol-3-phosphate dehydrogenase [NAD(+)] to synthesize sn-glycerol 3-phosphate. Second, the mitochondrial outer membrane enzyme glycerol-3-phosphate acyltransferase esterifies an acyl-group to the sn-1 position of sn-glycerol 3-phosphate to form 1-acyl-sn-glycerol 3-phosphate (lysophosphatidic acid or LPA). The next three steps are localized to the endoplasmic reticulum membrane. The enzyme 1-acyl-sn-glycerol-3-phosphate acyltransferase converts LPA into phosphatidic acid (1,2-diacyl-sn-glycerol 3-phosphate) by esterifying an acyl-group to the sn-2 position of the glycerol backbone. Next, magnesium-dependent phosphatidate phosphatase catalyzes the conversion of phosphatidic acid into diacylglycerol. Last, the enzyme diacylglycerol O-acyltransferase synthesizes triacylglycerol from diacylglycerol and a fatty acyl-CoA.

Steps:
1. NADH + Dihydroxyacetone phosphate + Hydrogen Ion => NAD + Glycerol 3-phosphate; catalyst: Glycerol-3-phosphate dehydrogenase [NAD(+)], cytoplasmic (Gpd1)
2. Heneicosanoyl-CoA + Glycerol 3-phosphate => Coenzyme A + LPA(21:0/0:0); catalyst: Glycerol-3-phosphate acyltransferase 1, mitochondrial (Gpam)
3. Transport: LPA(21:0/0:0) [Mitochondrial Outer Membrane] => LPA(21:0/0:0) [Endoplasmic Reticulum Membrane]
4. Heneicosanoyl-CoA + LPA(21:0/0:0) => Coenzyme A + PA(21:0/21:0); catalyst: 1-acyl-sn-glycerol-3-phosphate acyltransferase beta (Agpat2)
5. Water + PA(21:0/21:0) => Phosphate + DG(21:0/21:0/0:0); catalyst: Phosphatidate phosphatase LPIN1 (Lpin1)
6. Isononadecanoyl-CoA + DG(21:0/21:0/0:0) => Coenzyme A + TG(21:0/21:0/i-19:0); catalyst: Diacylglycerol O-acyltransferase 1 (Dgat1)

Linked pathways:
Glycolysis via Dihydroxyacetone phosphate

Proteins:
Diacylglycerol O-acyltransferase 1 (Dgat1, Q9Z2A7); Glycerol-3-phosphate acyltransferase 1, mitochondrial (Gpam, Q61586); Phosphatidate phosphatase LPIN1 (Lpin1, Q91ZP3); 1-acyl-sn-glycerol-3-phosphate acyltransferase beta (Agpat2, Q8K3K7); Glycerol-3-phosphate dehydrogenase [NAD(+)], cytoplasmic (Gpd1, P13707)

Metabolites:
Coenzyme A; DG(21:0/21:0/0:0); Dihydroxyacetone phosphate; Glycerol 3-phosphate; Heneicosanoyl-CoA; Hydrogen Ion; Isononadecanoyl-CoA; LPA(21:0/0:0); NAD; NADH; PA(21:0/21:0); Phosphate; TG(21:0/21:0/i-19:0); Water

References:
PMID 8944226